# Base excision repair - Psychrobacter sp. KFRI-CH2-11
KEGG pathway psyk03410
Organism: Psychrobacter sp. KFRI-CH2-11 (Prokaryotes > Bacteria > other Gammaproteobacteria > Psychrobacter)
Derived from the reference map by orthology, which does not show that the pathway is active here.
Class: Genetic Information Processing > Replication and repair

[Genes]
nth (AADH33_08365): (GenBank) endonuclease III [K10773; EC 3.2.2.-, 4.2.99.18]
AADH33_04075: uracil-DNA glycosylase [K03648; EC 3.2.2.27]
mutY (AADH33_01105): (GenBank) A/G-specific adenine glycosylase [K03575; EC 3.2.2.31]
AADH33_12055: DNA-3-methyladenine glycosylase [K03652; EC 3.2.2.21]
mutM (AADH33_10880): (GenBank) bifunctional DNA-formamidopyrimidine glycosylase/DNA-(apurinic or apyrimidinic site) lyase [K10563; EC 3.2.2.23, 4.2.99.18]
AADH33_07275: DNA-3-methyladenine glycosylase 2 family protein [K01247; EC 3.2.2.21]
xthA (AADH33_06160): (GenBank) exodeoxyribonuclease III [K01142; EC 3.1.11.2]
polA (AADH33_10660): (GenBank) DNA polymerase I [K02335; EC 2.7.7.7]
recJ (AADH33_08985): (GenBank) single-stranded-DNA-specific exonuclease RecJ [K07462; EC 3.1.-.-]
ligA (AADH33_11030): (GenBank) NAD-dependent DNA ligase LigA [K01972; EC 6.5.1.2]
